Glycine, serine, alanine, and threonine metabolism in Microbacterium gubbeenense DSM 15944
Subsystem of EMBL GEMs Microbacterium gubbeenense DSM 15944, a genome-scale metabolic model of Microbacterium gubbeenense DSM 15944. It holds 3 reactions and 2 genes.
The model file names no subsystems; reactions are grouped by the subsystem or pathway that their identifiers have in BiGG, VMH, KEGG or MetaCyc, so a group may be only a fragment of its pathway.

- L-Homoserine + NAD+ ⇌ L-Aspartate 4-semialdehyde + H+ + NADH in the cytosol. HSDx (EC 1.1.1.3), encoded by G510_RS0103895.
- L-Allo-threonine → Acetaldehyde + Glycine in the cytosol. L-allo-Threonine Aldolase (EC 4.1.2.5), encoded by G510_RS0106905.
- L-Threonine → Acetaldehyde + Glycine in the cytosol. Threonine aldolase (EC 4.1.2.5), encoded by G510_RS0106905.